Organism: Mus musculus
Category: Metabolic
Propagated by homology from PW042839

Summary:
A triglyceride (TG, triacylglycerol, TAG, or triacylglyceride) is an ester derived from glycerol and three fatty acids. Triglycerides are the main constituents of body fat in humans and other animals, as well as vegetable fat. They are also present in the blood to enable the bidirectional transference of adipose fat and blood glucose from the liver, and are a major component of human skin oils. (Wikipedia) De novo biosynthesis of triglycerides is also known as the phosphatidic acid pathway, and it is mainly associated with the liver and adipose tissue. All membrane-localized enzymes are coloured dark green in the image. First, dihydroxyacetone phosphate (or glycerone phosphate) from glycolysis is used by the cytosolic enzyme glycerol-3-phosphate dehydrogenase [NAD(+)] to synthesize sn-glycerol 3-phosphate. Second, the mitochondrial outer membrane enzyme glycerol-3-phosphate acyltransferase esterifies an acyl-group to the sn-1 position of sn-glycerol 3-phosphate to form 1-acyl-sn-glycerol 3-phosphate (lysophosphatidic acid or LPA). The next three steps are localized to the endoplasmic reticulum membrane. The enzyme 1-acyl-sn-glycerol-3-phosphate acyltransferase converts LPA into phosphatidic acid (1,2-diacyl-sn-glycerol 3-phosphate) by esterifying an acyl-group to the sn-2 position of the glycerol backbone. Next, magnesium-dependent phosphatidate phosphatase catalyzes the conversion of phosphatidic acid into diacylglycerol. Last, the enzyme diacylglycerol O-acyltransferase synthesizes triacylglycerol from diacylglycerol and a fatty acyl-CoA.

Reactions among these elements:
1. Dihydroxyacetone phosphate + NADH => Glycerol 3-phosphate + NAD; catalysed by Glycerol-3-phosphate dehydrogenase [NAD(+)], cytoplasmic (Gpd1)
2. Isodocosanoyl-CoA + Glycerol 3-phosphate => Coenzyme A + LysoPA(i-22:0/0:0); catalysed by Glycerol-3-phosphate acyltransferase (Gpam)
3. LysoPA(i-22:0/0:0) + Octanoyl-CoA => Coenzyme A + PA(i-22:0/8:0); catalysed by 1-Acyl-sn-glycerol-3-phosphate acyltransferase
4. PA(i-22:0/8:0) + Water => DG(i-22:0/8:0/0:0) + Phosphate; catalysed by Phosphatidate phosphatase
5. DG(i-22:0/8:0/0:0) + Nonadecanoyl-CoA => TG(i-22:0/8:0/19:0) + Coenzyme A; catalysed by Diacylglycerol O-acyltransferase

Proteins:
Glycerol-3-phosphate dehydrogenase [NAD(+)], cytoplasmic (Gpd1, P13707)

Metabolites:
Coenzyme A; DG(i-22:0/8:0/0:0); Dihydroxyacetone phosphate; Glycerol 3-phosphate; Hydrogen Ion; Isodocosanoyl-CoA; LysoPA(i-22:0/0:0); NAD; NADH; Nonadecanoyl-CoA; Octanoyl-CoA; PA(i-22:0/8:0); Phosphate; TG(i-22:0/8:0/19:0); Water

Pathway: De Novo Triacylglycerol Biosynthesis TG(i-22:0/8:0/19:0) (PW150667)